Glycosphingolipid biosynthesis - lacto and neolacto series in an organism or community that the file does not name
Subsystem of model_bm_6 (elifesciences-publications/Brugia_metabolic_network), a genome-scale metabolic model of an organism or community that the file does not name. It holds 10 reactions.
The model file names no subsystems; reactions are grouped by the subsystem or pathway that their identifiers have in BiGG, VMH, KEGG or MetaCyc, so a group may be only a fragment of its pathway.

- GDP-L-fucose + Paragloboside => GDP + IV2Fuc-nLc4Cer in the cytosol. galactoside 2-alpha-L-fucosyltransferase / xyloglucan alpha-(1,2)-fucosyltransferase (FUT1) (FT1), no gene assigned.
- GDP-L-fucose + (Gal)3 (GalNAc)1 (Glc)1 (GlcNAc)1 (LFuc)1 (Cer)1 => GDP + Type IIIH glycolipid in the cytosol. R06031_c, no gene assigned.
- GDP-L-fucose + nLc6Cer => GDP + VI2Fuc-nLc6 in the cytosol. galactoside 2-alpha-L-fucosyltransferase / xyloglucan alpha-(1,2)-fucosyltransferase (FUT1) (FT1), no gene assigned.
- GDP-L-fucose + (Gal)4 (GalNAc)1 (Glc)1 (GlcNAc)2 (LFuc)1 (Cer)1 => GDP + (Gal)4 (GalNAc)1 (Glc)1 (GlcNAc)2 (LFuc)2 (Cer)1 in the cytosol. R06041_c, no gene assigned.
- GDP-L-fucose + iso-nLc8Cer => GDP + Monofucosyllactoisooctaosylceramide in the cytosol. galactoside 2-alpha-L-fucosyltransferase / xyloglucan alpha-(1,2)-fucosyltransferase (FUT1) (FT1), no gene assigned.
- GDP-L-fucose + Monofucosyllactoisooctaosylceramide => GDP + (Gal)4 (Glc)1 (GlcNAc)3 (LFuc)2 (Cer)1 in the cytosol. R06086_c, no gene assigned.
- GDP-L-fucose + iso-nLc8Cer => GDP + Monofucosyllactoisooctaosylceramide in the cytosol. R06089, no gene assigned.
- GDP-L-fucose + Monofucosyllactoisooctaosylceramide => GDP + (Gal)4 (Glc)1 (GlcNAc)3 (LFuc)2 (Cer)1 in the cytosol. R06090, no gene assigned.
- GDP-L-fucose + Lc4Cer => GDP + IV2Fuc-Lc4Cer in the cytosol. galactoside 2-alpha-L-fucosyltransferase / xyloglucan alpha-(1,2)-fucosyltransferase (FUT1) (FT1), no gene assigned.
- GDP-L-fucose + (Gal)3 (Glc)1 (GlcNAc)1 (Cer)1 => GDP + Type IB glycolipid in the cytosol. Galactoside alpha-1,2-L-fucosyltransferase, no gene assigned.